Path2Models BMID000000141936: Lipoic acid metabolism
Organism: Propionibacterium acnes TypeIA2 P.acn33
4 reactions and 2 genes.
The model assigns no subsystems; reactions are grouped by the KEGG pathway of their KEGG reaction, so a group may be only a fragment of its pathway. Arrows are two-way because the pipeline did not curate directions.

1. protein N6-(octanoyl)lysine:sulfur sulfurtransferase (MNXR60506_i), EC 2.8.1.8
   2 5'-deoxyadenosine + 2 L-methionine zwitterion + a [lipoyl-carrier protein] N6-lipoyl-L-lysine <=> 2 S-adenosyl-L-methionine + Protein N6-(octanoyl)lysine + 2 a sulfur acceptor  (intracellular)
   Genes: TIA2EST2_03405

2. octanoyl-[acp]:protein N6-octanoyltransferase (MNXR48828_i), EC 2.3.1.181
   apoprotein + octanoyl-[acyl-carrier protein] <=> Protein N6-(octanoyl)lysine + holo-[acyl-carrier protein]  (intracellular)
   Genes: TIA2EST2_03420

3. lipoyl-[acp]:protein N6-lipoyltransferase (MNXR60508_i), EC 2.3.1.181
   holo-[acyl-carrier protein] + a [lipoyl-carrier protein] N6-lipoyl-L-lysine <=> Lipoyl-[acp] + apoprotein  (intracellular)
   Genes: TIA2EST2_03420

4. octanoyl-[acp]:sulfur sulfurtransferase (MNXR60507_i), EC 2.8.1.8
   2 5'-deoxyadenosine + 2 L-methionine zwitterion + Lipoyl-[acp] <=> 2 S-adenosyl-L-methionine + 2 a sulfur acceptor + octanoyl-[acyl-carrier protein]  (intracellular)
   Genes: TIA2EST2_03405

Genes: TIA2EST2_03405, TIA2EST2_03420